# Terpenoid backbone biosynthesis - Allobosea sp. RAC05
KEGG pathway bos00900
Organism: Allobosea sp. RAC05 (Prokaryotes > Bacteria > Alphaproteobacteria > Allobosea)
Projected from a reference pathway through KEGG orthologs, so not all of it need apply to this organism.
Class: Metabolism > Metabolism of terpenoids and polyketides

[C5 isoprenoid biosynthesis, non-mevalonate pathway (module M00096, partly present)]
Step 1: D-Glyceraldehyde 3-phosphate + Pyruvate <=> 1-Deoxy-D-xylulose 5-phosphate. Pyruvate + D-Glyceraldehyde 3-phosphate <=> 1-Deoxy-D-xylulose 5-phosphate + CO2 (R05636, EC 2.2.1.7). Catalysed by 1-deoxy-D-xylulose-5-phosphate synthase: dxs (BSY19_1705), dxs (BSY19_4068).
Step 2: 1-Deoxy-D-xylulose 5-phosphate => 2-C-Methyl-D-erythritol 4-phosphate. 2-C-Methyl-D-erythritol 4-phosphate + NADP+ <=> 1-Deoxy-D-xylulose 5-phosphate + NADPH + H+ (R05688, EC 1.1.1.267). Catalysed by 1-deoxy-D-xylulose-5-phosphate reductoisomerase: dxr (BSY19_2541).
Step 3: 2-C-Methyl-D-erythritol 4-phosphate => 4-(Cytidine 5'-diphospho)-2-C-methyl-D-erythritol. 2-C-Methyl-D-erythritol 4-phosphate + CTP <=> 4-(Cytidine 5'-diphospho)-2-C-methyl-D-erythritol + Diphosphate (R05633, EC 2.7.7.60). Catalysed by 2-C-methyl-D-erythritol 4-phosphate cytidylyltransferase / 2-C-methyl-D-erythritol 2,4-cyclodiphosphate synthase: ispD (BSY19_2701).
Step 4: 4-(Cytidine 5'-diphospho)-2-C-methyl-D-erythritol => 2-Phospho-4-(cytidine 5'-diphospho)-2-C-methyl-D-erythritol. 4-(Cytidine 5'-diphospho)-2-C-methyl-D-erythritol + ATP <=> 2-Phospho-4-(cytidine 5'-diphospho)-2-C-methyl-D-erythritol + ADP (R05634, EC 2.7.1.148). Catalysed by 4-diphosphocytidyl-2-C-methyl-D-erythritol kinase: BSY19_1590.
Step 5: 2-Phospho-4-(cytidine 5'-diphospho)-2-C-methyl-D-erythritol => 2-C-Methyl-D-erythritol 2,4-cyclodiphosphate. 2-Phospho-4-(cytidine 5'-diphospho)-2-C-methyl-D-erythritol <=> 2-C-Methyl-D-erythritol 2,4-cyclodiphosphate + CMP (R05637, EC 4.6.1.12). Catalysed by 2-C-methyl-D-erythritol 4-phosphate cytidylyltransferase / 2-C-methyl-D-erythritol 2,4-cyclodiphosphate synthase: ispD.
Step 6: 2-C-Methyl-D-erythritol 2,4-cyclodiphosphate => 1-Hydroxy-2-methyl-2-butenyl 4-diphosphate. 2-C-Methyl-D-erythritol 2,4-cyclodiphosphate + 2 Reduced ferredoxin <=> 1-Hydroxy-2-methyl-2-butenyl 4-diphosphate + H2O + 2 Oxidized ferredoxin (R08689, EC 1.17.7.1). Catalysed by (E)-4-hydroxy-3-methylbut-2-enyl-diphosphate synthase: ispG (BSY19_4223). Alternatively: 1-Hydroxy-2-methyl-2-butenyl 4-diphosphate + H2O + Oxidized flavodoxin <=> 2-C-Methyl-D-erythritol 2,4-cyclodiphosphate + Reduced flavodoxin (R10859, EC 1.17.7.3). Catalysed by (E)-4-hydroxy-3-methylbut-2-enyl-diphosphate synthase: ispG.
Step 7: 1-Hydroxy-2-methyl-2-butenyl 4-diphosphate => Isopentenyl diphosphate. 1-Hydroxy-2-methyl-2-butenyl 4-diphosphate + 2 Reduced ferredoxin + 2 H+ <=> Isopentenyl diphosphate + 2 Oxidized ferredoxin + H2O (R05884, EC 1.17.7.4). Catalysed by 4-hydroxy-3-methylbut-2-en-1-yl diphosphate reductase: ispH (BSY19_1525), ispH (BSY19_4067).
Step 8: Isopentenyl diphosphate <=> Dimethylallyl diphosphate. Reaction R01123. No gene is listed for this step.

[C10-C20 isoprenoid biosynthesis, bacteria (module M00364, partly present)]
Step 1: Dimethylallyl diphosphate + Isopentenyl diphosphate => Geranyl diphosphate. Dimethylallyl diphosphate + Isopentenyl diphosphate <=> Diphosphate + Geranyl diphosphate (R01658, EC 2.5.1.1). Catalysed by farnesyl diphosphate synthase: BSY19_4288; geranylgeranyl diphosphate synthase, type II: BSY19_4058.
Step 2: Geranyl diphosphate + Isopentenyl diphosphate => trans,trans-Farnesyl diphosphate. Geranyl diphosphate + Isopentenyl diphosphate <=> Diphosphate + trans,trans-Farnesyl diphosphate (R02003, EC 2.5.1.10). Catalysed by farnesyl diphosphate synthase: BSY19_4288; geranylgeranyl diphosphate synthase, type II: BSY19_4058.
Step 3: trans,trans-Farnesyl diphosphate + Isopentenyl diphosphate => Geranylgeranyl diphosphate. trans,trans-Farnesyl diphosphate + Isopentenyl diphosphate <=> Diphosphate + Geranylgeranyl diphosphate (R02061, EC 2.5.1.29). Catalysed by geranylgeranyl diphosphate synthase, type II: BSY19_4058.

[Further reactions]
Acetyl-CoA <=> Acetoacetyl-CoA. 2 Acetyl-CoA <=> CoA + Acetoacetyl-CoA (R00238, EC 2.3.1.9). Catalysed by acetyl-CoA C-acetyltransferase: BSY19_1469, BSY19_4282, BSY19_4463, BSY19_4498.
(S)-3-Hydroxy-3-methylglutaryl-CoA => (R)-Mevalonate. (R)-Mevalonate + CoA + 2 NADP+ <=> (S)-3-Hydroxy-3-methylglutaryl-CoA + 2 NADPH + 2 H+ (R02082, EC 1.1.1.34). Catalysed by hydroxymethylglutaryl-CoA reductase (NADPH): BSY19_2095.
trans-Anhydromevalonate 5-phosphate => Isopentenyl phosphate. trans-Anhydromevalonate 5-phosphate <=> Isopentenyl phosphate + CO2 (R12895, EC 4.1.1.126). Catalysed by flavin prenyltransferase: BSY19_1065.
1-Hydroxy-2-methyl-2-butenyl 4-diphosphate => Dimethylallyl diphosphate. Dimethylallyl diphosphate + 2 Oxidized ferredoxin + H2O <=> 1-Hydroxy-2-methyl-2-butenyl 4-diphosphate + 2 Reduced ferredoxin + 2 H+ (R08210, EC 1.17.7.4). Catalysed by 4-hydroxy-3-methylbut-2-en-1-yl diphosphate reductase: ispH.
trans,trans-Farnesyl diphosphate => di-trans,poly-cis-Undecaprenyl diphosphate. trans,trans-Farnesyl diphosphate + 8 Isopentenyl diphosphate <=> di-trans,poly-cis-Undecaprenyl diphosphate + 8 Diphosphate (R06447, EC 2.5.1.31). Catalysed by undecaprenyl diphosphate synthase: uppS (BSY19_2539).
trans,trans-Farnesyl diphosphate => all-trans-Octaprenyl diphosphate. trans,trans-Farnesyl diphosphate + 5 Isopentenyl diphosphate <=> all-trans-Octaprenyl diphosphate + 5 Diphosphate (R09248, EC 2.5.1.90). Catalysed by octaprenyl-diphosphate synthase: BSY19_1593.
Geranylgeranyl diphosphate => Phytyl diphosphate. Geranylgeranyl diphosphate + 3 H+ + 3 NADPH <=> Phytyl diphosphate + 3 NADP+ (R02063, EC 1.3.1.83). Catalysed by geranylgeranyl diphosphate/geranylgeranyl-bacteriochlorophyllide a reductase: BSY19_4030.
